Reactions with no subsystem in Burkholderia cepacia (part 11 of 11)
Subsystem of Burkholderia cepacia R1808 SEED model (ModelSEED/ProjectNotebooks), a genome-scale metabolic model of Burkholderia cepacia. It holds 972 reactions and 588 genes.

reaction | equation | compartment | EC | gene rule | PMID
rxn12541: Ethionine transport via proton symport | H+ [extracellular] + Ethionine [extracellular] ⇌ H+ [cytosol] + Ethionine [cytosol] | several | - | BIOLOG GAP FILLING | -
rxn12577: Lipoamide transport via proton symport | H+ [extracellular] + Lipoamide [extracellular] ⇌ H+ [cytosol] + Lipoamide [cytosol] | several | - | BIOLOG GAP FILLING | -
rxn12613: D-Cysteine transport via proton symport | H+ [extracellular] + D-Cysteine [extracellular] ⇌ H+ [cytosol] + D-Cysteine [cytosol] | several | - | BIOLOG GAP FILLING | -
rxn12560: Hypotaurine transport via proton symport | H+ [extracellular] + Hypotaurine [extracellular] ⇌ H+ [cytosol] + Hypotaurine [cytosol] | several | - | BIOLOG GAP FILLING | -
rxn12567: 3-Sulfino-L-alanine transport via proton antiport | H+ [cytosol] + 3-Sulfinoalanine [extracellular] ⇌ H+ [extracellular] + 3-Sulfinoalanine [cytosol] | several | - | BIOLOG GAP FILLING | -
rxn12534: L-Djenkolic acid transport via proton symport | H+ [extracellular] + Djenkolate [extracellular] ⇌ H+ [cytosol] + Djenkolate [cytosol] | several | - | BIOLOG GAP FILLING | -
rxn12527: Lanthionine transport via proton antiport | H+ [cytosol] + Lanthionine [extracellular] ⇌ H+ [extracellular] + Lanthionine [cytosol] | several | - | BIOLOG GAP FILLING | -
rxn12570: N-Acetylmethionine transport via proton symport | H+ [extracellular] + N-Acetylmethionine [extracellular] ⇌ H+ [cytosol] + N-Acetylmethionine [cytosol] | several | - | BIOLOG GAP FILLING | -
rxn12528: Acetylcysteine transport via proton symport | H+ [extracellular] + Acetylcysteine [extracellular] ⇌ H+ [cytosol] + Acetylcysteine [cytosol] | several | - | BIOLOG GAP FILLING | -
rxn05731: Taurocholic Acid transport in via proton symport | H+ [extracellular] + Taurocholate [extracellular] ⇌ H+ [cytosol] + Taurocholate [cytosol] | several | - | BIOLOG GAP FILLING | -
rxn05730: Tetrathionate transport in via proton symport | H+ [extracellular] + Tetrathionate [extracellular] ⇌ H+ [cytosol] + Tetrathionate [cytosol] | several | - | BIOLOG GAP FILLING | -
rxn12609: Thiourea transport via proton symport | H+ [extracellular] + Thiourea [extracellular] ⇌ H+ [cytosol] + Thiourea [cytosol] | several | - | BIOLOG GAP FILLING | -
rxn12584: 4-Aminobenzenesulfonate transport via proton symport | H+ [extracellular] + Sulfanilic acid [extracellular] ⇌ H+ [cytosol] + Sulfanilic acid [cytosol] | several | - | BIOLOG GAP FILLING | -
rxn05315: ZN2t4 | Zn2+ [cytosol] + H+ [extracellular] + K+ [extracellular] ⇌ Zn2+ [extracellular] + H+ [cytosol] + K+ [cytosol] | several | - | peg.2176 | -
rxn05150: Zinc-ABC transport | H2O [cytosol] + ATP [cytosol] + Zn2+ [extracellular] → ADP [cytosol] + Phosphate [cytosol] + Zn2+ [cytosol] + H+ [cytosol] | several | 3.A.1.15.-, 7.2.2.s | peg.6506 and peg.6507 and peg.6508 | -
rxn05644: D-ribose transport out via ABC system | H2O [cytosol] + ATP [cytosol] + D-Ribose [cytosol] → ADP [cytosol] + Phosphate [cytosol] + H+ [cytosol] + D-Ribose [extracellular] | several | 3.A.1.2.- | (peg.2152 and peg.4801 and peg.4802) or (peg.2152 and peg.4802 and peg.5563) or (peg.4801 and peg.4802 and peg.4803) or (peg.4801 and peg.4802 and peg.5562) or (peg.4802 and peg.4803 and peg.5563) or (peg.4802 and peg.5562 and peg.5563) | -
rxn05160: D-Ribose ABC transport | H2O [cytosol] + ATP [cytosol] + D-Ribose [extracellular] → ADP [cytosol] + Phosphate [cytosol] + H+ [cytosol] + D-Ribose [cytosol] | several | 3.6.3.17 | (peg.2152 and peg.4801 and peg.4802) or (peg.2152 and peg.4802 and peg.5563) or (peg.4801 and peg.4802 and peg.4803) or (peg.4801 and peg.4802 and peg.5562) or (peg.4802 and peg.4803 and peg.5563) or (peg.4802 and peg.5562 and peg.5563) | -
rxn10481: Copper transport via ABC system | H2O [cytosol] + ATP [cytosol] + Cu2+ [extracellular] → ADP [cytosol] + Phosphate [cytosol] + Cu2+ [cytosol] + H+ [cytosol] | several | - | peg.174 or peg.1943 or peg.4746 or peg.5166 or peg.6428 | -
rxn05528: Copper export via ATPase | H2O [cytosol] + ATP [cytosol] + Cu2+ [cytosol] → ADP [cytosol] + Phosphate [cytosol] + Cu2+ [extracellular] + H+ [cytosol] | several | 3.6.3.-, 3.6.3.4, 3.A.3.-.- | peg.174 or peg.1943 or peg.4746 or peg.5166 or peg.6428 | -